One subsystem of Path2Models BMID000000142382, a genome-scale metabolic model of Chlamydia trachomatis K/SotonK1: 1 reaction and 1 gene.
The model assigns no subsystems; reactions are grouped by the KEGG pathway of their KEGG reaction, so a group may be only a fragment of its pathway. Arrows are two-way because the pipeline did not curate directions.

reaction | equation | compartment | EC | gene rule | PMID
L-Phenylalanine:2-oxoglutarate aminotransferase | 2-oxoglutarate + L-phenylalanine <=> keto-phenylpyruvate + L-glutamate | intracellular | 2.6.1.1, 2.6.1.24, 2.6.1.42, 2.6.1.5, 2.6.1.57, 2.6.1.58, 2.6.1.60, 2.6.1.7, 2.6.1.9 | MetaCyc_GJU4_672_MONOMER | -

Subsystem: Phenylalanine metabolism